# Metabolic pathways - Zonotrichia leucophrys gambelii (white-crowned sparrow) (part 10 of 12)
KEGG pathway zle01100
Organism: Zonotrichia leucophrys gambelii (white-crowned sparrow) (Eukaryotes > Animals > Birds > Passeriformes)
The steps and any description are KEGG's general ones. This genome's genes are matched to them by orthology.
Only part of this genome's gene assignments is listed here.

Further reactions:
  1-Alkyl-2-acylglycerol <=> 1-Alkyl-2-acylglycerophosphoethanolamine. CDP-ethanolamine + 1-Alkyl-2-acylglycerol <=> CMP + 1-Alkyl-2-acylglycerophosphoethanolamine (R06364, EC 2.7.8.1). Catalysed by ethanolaminephosphotransferase: 135444418, SELENOI; choline/ethanolamine phosphotransferase: CEPT1.
  sn-Glycerol 3-phosphate <=> Glycerone phosphate. sn-Glycerol 3-phosphate + NAD+ <=> Glycerone phosphate + NADH + H+ (R00842, EC 1.1.1.8). Catalysed by glycerol-3-phosphate dehydrogenase (NAD+): GPD1L (135443884), 135450082, GPD1 (135459220).
  sn-Glycerol 3-phosphate <=> Glycerol. ATP + Glycerol <=> ADP + sn-Glycerol 3-phosphate (R00847, EC 2.7.1.30). Catalysed by glycerol kinase: GK (135444894).
  sn-Glycerol 3-phosphate <=> Glycerone phosphate. sn-Glycerol 3-phosphate + FAD <=> Glycerone phosphate + FADH2 (R00848, EC 1.1.5.3). Catalysed by glycerol-3-phosphate dehydrogenase: GPD2 (135450127).
  Acylglycerone phosphate <=> O-Alkylglycerone phosphate. Acylglycerone phosphate + Long-chain alcohol <=> O-Alkylglycerone phosphate + Long-chain acid anion (R04311, EC 2.5.1.26). Catalysed by alkyldihydroxyacetonephosphate synthase: AGPS (135450299).
  1-Alkyl-2-acetyl-sn-glycerol <=> 2-Acetyl-1-alkyl-sn-glycero-3-phosphocholine. CDP-choline + 1-Alkyl-2-acetyl-sn-glycerol <=> CMP + 2-Acetyl-1-alkyl-sn-glycero-3-phosphocholine (R04321, EC 2.7.8.2). Catalysed by diacylglycerol cholinephosphotransferase: CHPT1; choline/ethanolamine phosphotransferase: CEPT1.
  2-Acetyl-1-alkyl-sn-glycero-3-phosphocholine <=> 1-Organyl-2-lyso-sn-glycero-3-phosphocholine. Acetyl-CoA + 1-Organyl-2-lyso-sn-glycero-3-phosphocholine <=> CoA + 2-Acetyl-1-alkyl-sn-glycero-3-phosphocholine (R03437, EC 2.3.1.67). Catalysed by lysophosphatidylcholine acyltransferase / lyso-PAF acetyltransferase: LPCAT1 (135444258), LPCAT2 (135452751).
  1-Organyl-2-lyso-sn-glycero-3-phosphocholine <=> 1-Radyl-2-acyl-sn-glycero-3-phosphocholine. Acyl-CoA + 1-Organyl-2-lyso-sn-glycero-3-phosphocholine <=> CoA + 1-Radyl-2-acyl-sn-glycero-3-phosphocholine (R03438, EC 2.3.1.23). Catalysed by lysophosphatidylcholine acyltransferase / lyso-PAF acetyltransferase: LPCAT1, LPCAT2.
  1-Organyl-2-lyso-sn-glycero-3-phosphocholine <=> 1-Radyl-2-acyl-sn-glycero-3-phosphocholine. 1-Radyl-2-acyl-sn-glycero-3-phosphocholine + H2O <=> 1-Organyl-2-lyso-sn-glycero-3-phosphocholine + Carboxylate (R07387, EC 3.1.1.4). Catalysed by secretory phospholipase A2: 135442621, PLA2G12A, PLA2G12B, PLA2G10, PLA2G1B, PLA2G3, PROCA1, 135456734, 135456740, 135456808, 135456809; phospholipase B1, membrane-associated: PLB1; cytosolic phospholipase A2: 135448091, 135448092, 135448642; calcium-independent phospholipase A2: PLA2G6.
  2-Acetyl-1-alkyl-sn-glycero-3-phosphocholine <=> 1-Organyl-2-lyso-sn-glycero-3-phosphocholine. 2-Acetyl-1-alkyl-sn-glycero-3-phosphocholine + H2O <=> 1-Organyl-2-lyso-sn-glycero-3-phosphocholine + Acetate (R04452, EC 3.1.1.47). Catalysed by platelet-activating factor acetylhydrolase: PLA2G7 (135446213), PAFAH2 (135457123); platelet-activating factor acetylhydrolase IB subunit alpha: PAFAH1B1 (135455681); platelet-activating factor acetylhydrolase IB subunit beta/gamma: PAFAH1B2 (135457396).
  1,2-Diacyl-sn-glycerol <=> Phosphatidate. ATP + 1,2-Diacyl-sn-glycerol <=> ADP + Phosphatidate (R02240, EC 2.7.1.107). Catalysed by diacylglycerol kinase (ATP): DGKB (135443779), DGKK (135447814), DGKZ (135448302), DGKH (135448320), DGKD (135451587), 135451631, DGKE (135455246), DGKQ (135459340), DGKI (135460911).
  N-Acetyl-D-glucosamine 6-phosphate <=> D-Glucosamine 6-phosphate. N-Acetyl-D-glucosamine 6-phosphate + H2O <=> D-Glucosamine 6-phosphate + Acetate (R02059, EC 3.5.1.25). Catalysed by N-acetylglucosamine-6-phosphate deacetylase: AMDHD2 (135454003).
  cis-4-Hydroxy-D-proline <=> 1-Pyrroline-4-hydroxy-2-carboxylate. cis-4-Hydroxy-D-proline + Oxygen <=> 1-Pyrroline-4-hydroxy-2-carboxylate + Hydrogen peroxide (R04221, EC 1.4.3.3). Catalysed by D-amino-acid oxidase: DAO.
  3-(Methylthio)propanoate <=> 1,2-Dihydroxy-5-(methylthio)pent-1-en-3-one. 1,2-Dihydroxy-5-(methylthio)pent-1-en-3-one + Oxygen <=> 3-(Methylthio)propanoate + Formate + CO (R07363, EC 1.13.11.53). Catalysed by 1,2-dihydroxy-3-keto-5-methylthiopentene dioxygenase: ADI1.
  Ethylene oxide <=> Ethylene glycol. Ethylene oxide + H2O <=> Ethylene glycol (R05842, EC 3.3.2.10). Catalysed by soluble epoxide hydrolase / lipid-phosphate phosphatase: 135441653, EPHX2 (135445122).
  Phytic acid <=> 1-Diphosinositol pentakisphosphate. ATP + Phytic acid <=> ADP + 1-Diphosinositol pentakisphosphate (R05799, EC 2.7.4.24). Catalysed by inositol-hexakisphosphate/diphosphoinositol-pentakisphosphate 1-kinase: PPIP5K1 (135452484), PPIP5K2 (135459982).
  1-Diphosinositol pentakisphosphate <=> 1D-myo-Inositol 1,5-bis(diphosphate) 2,3,4,6-tetrakisphosphate. ATP + 1-Diphosinositol pentakisphosphate <=> ADP + 1D-myo-Inositol 1,5-bis(diphosphate) 2,3,4,6-tetrakisphosphate (R10548, EC 2.7.4.21). Catalysed by inositol-hexakisphosphate 5-kinase: IP6K1 (135453119), IP6K2 (135453213), IP6K3 (135458119).
  Phytic acid <=> 5-PP-InsP5. ATP + Phytic acid <=> ADP + 5-PP-InsP5 (R09087, EC 2.7.4.21). Catalysed by inositol-hexakisphosphate 5-kinase: IP6K1, IP6K2, IP6K3.
  5-PP-InsP5 <=> 1D-myo-Inositol 1,5-bis(diphosphate) 2,3,4,6-tetrakisphosphate. ATP + 5-PP-InsP5 <=> ADP + 1D-myo-Inositol 1,5-bis(diphosphate) 2,3,4,6-tetrakisphosphate (R08964, EC 2.7.4.24). Catalysed by inositol-hexakisphosphate/diphosphoinositol-pentakisphosphate 1-kinase: PPIP5K1, PPIP5K2.
  Calcidiol <=> Secalciferol. Calcidiol + 2 Reduced adrenal ferredoxin + 2 H+ + Oxygen <=> Secalciferol + 2 Oxidized adrenal ferredoxin + H2O (R09516, EC 1.14.15.16). Catalysed by vitamin D3 24-hydroxylase: 135456216.
  Calcitriol <=> Calcitetrol. Calcitriol + 2 Reduced adrenal ferredoxin + 2 H+ + Oxygen <=> Calcitetrol + 2 Oxidized adrenal ferredoxin + H2O (R09515, EC 1.14.15.16). Catalysed by vitamin D3 24-hydroxylase: 135456216.
  1-Acylglycerol <=> 1-Acyl-sn-glycerol 3-phosphate. ATP + 1-Acylglycerol <=> ADP + 1-Acyl-sn-glycerol 3-phosphate (R02757, EC 2.7.1.94). Catalysed by acylglycerol kinase: AGK (135461014).
  1-Acylglycerol <=> 1,2-Diacyl-sn-glycerol. Acyl-CoA + 1-Acylglycerol <=> CoA + 1,2-Diacyl-sn-glycerol (R03755, EC 2.3.1.22). Catalysed by 2-acylglycerol O-acyltransferase 3: 135460930; 2-acylglycerol O-acyltransferase 2: MOGAT2 (135443044); 2-acylglycerol O-acyltransferase 1: MOGAT1 (135451637).
  1-Acylglycerol <=> 1,2-Diacyl-sn-glycerol. 2,3-Dehydroacyl-CoA + 1-Acylglycerol <=> CoA + 1,2-Diacyl-sn-glycerol (R03756, EC 2.3.1.22). Catalysed by 2-acylglycerol O-acyltransferase 3: 135460930; 2-acylglycerol O-acyltransferase 2: MOGAT2; 2-acylglycerol O-acyltransferase 1: MOGAT1.
  Lactosylceramide <=> Globotriaosylceramide. H2O + Globotriaosylceramide <=> D-Galactose + Lactosylceramide (R05961, EC 3.2.1.22). Catalysed by alpha-galactosidase: GLA.
  Globotriaosylceramide <=> Globoside. H2O + Globoside <=> N-Acetyl-D-galactosamine + Globotriaosylceramide (R05963, EC 3.2.1.52). Catalysed by hexosaminidase: HEXA, HEXB.
  Globoside <=> Galactosylgloboside. UDP-D-galactose + Globoside <=> UDP + Galactosylgloboside (R05964, EC 2.4.1.-). Catalysed by beta-1,3-galactosyltransferase 5: B3GALT5.
  Galactosylgloboside <=> Monosialylgalactosylgloboside. CMP-N-acetylneuraminate + Galactosylgloboside <=> CMP + Monosialylgalactosylgloboside (R05967, EC 2.4.3.2). Catalysed by beta-galactoside alpha-2,3-sialyltransferase (sialyltransferase 4A): ST3GAL1; beta-galactoside alpha-2,3-sialyltransferase (sialyltransferase 4B): ST3GAL2.
  Monosialylgalactosylgloboside <=> V3(NeuAc)2-Gb5Cer. Monosialylgalactosylgloboside + CMP-N-acetylneuraminate <=> V3(NeuAc)2-Gb5Cer + CMP (R13175, EC 2.4.3.8). Catalysed by alpha-N-acetylneuraminate alpha-2,8-sialyltransferase (sialyltransferase 8A): ST8SIA1.
  GM3 <=> GM2. UDP-N-acetyl-D-galactosamine + GM3 <=> UDP + GM2 (R05939, EC 2.4.1.92). Catalysed by (N-Acetylneuraminyl)-galactosylglucosylceramide N-acetylgalactosaminyltransferase: B4GALNT1 (135459182).
  GM2 <=> GM1. UDP-D-galactose + GM2 <=> UDP + GM1 (R05941, EC 2.4.1.62). Catalysed by ganglioside galactosyltransferase: 135441911.
  GM1 <=> GD1a. CMP-N-acetylneuraminate + GM1 <=> CMP + GD1a (R05942, EC 2.4.3.2). Catalysed by beta-galactoside alpha-2,3-sialyltransferase (sialyltransferase 4A): ST3GAL1; beta-galactoside alpha-2,3-sialyltransferase (sialyltransferase 4B): ST3GAL2.
  GD1a <=> GT1a. CMP-N-acetylneuraminate + GD1a <=> CMP + GT1a (R05943, EC 2.4.3.-). Catalysed by alpha-N-acetyl-neuraminate alpha-2,8-sialyltransferase (sialyltransferase 8E): ST8SIA5.
  GM2 <=> GM1. GM1 + H2O <=> GM2 + D-Galactose (R06010, EC 3.2.1.23). Catalysed by beta-galactosidase: GLB1.
  GM3 <=> GM2. GM2 + H2O <=> GM3 + N-Acetyl-D-galactosamine (R06004, EC 3.2.1.52). Catalysed by hexosaminidase: HEXA, HEXB.
  GD3 <=> GD2. UDP-N-acetyl-D-galactosamine + GD3 <=> UDP + GD2 (R05946, EC 2.4.1.92). Catalysed by (N-Acetylneuraminyl)-galactosylglucosylceramide N-acetylgalactosaminyltransferase: B4GALNT1.
  GD2 <=> GD1b. UDP-D-galactose + GD2 <=> UDP + GD1b (R05948, EC 2.4.1.62). Catalysed by ganglioside galactosyltransferase: 135441911.
  GD1b <=> GT1b. CMP-N-acetylneuraminate + GD1b <=> CMP + GT1b (R05949, EC 2.4.3.2). Catalysed by beta-galactoside alpha-2,3-sialyltransferase (sialyltransferase 4A): ST3GAL1; beta-galactoside alpha-2,3-sialyltransferase (sialyltransferase 4B): ST3GAL2.
  GT1b <=> GQ1b. CMP-N-acetylneuraminate + GT1b <=> CMP + GQ1b (R05950, EC 2.4.99.-). Catalysed by alpha-N-acetyl-neuraminate alpha-2,8-sialyltransferase (sialyltransferase 8E): ST8SIA5.
  GT3 <=> GT2. UDP-N-acetyl-D-galactosamine + GT3 <=> UDP + GT2 (R05952, EC 2.4.1.92). Catalysed by (N-Acetylneuraminyl)-galactosylglucosylceramide N-acetylgalactosaminyltransferase: B4GALNT1.
  GT2 <=> GT1c. UDP-D-galactose + GT2 <=> UDP + GT1c (R05953, EC 2.4.1.62). Catalysed by ganglioside galactosyltransferase: 135441911.
  Choline phosphate <=> Choline. Choline phosphate + H2O <=> Choline + Orthophosphate (R06871, EC 3.1.3.75). Catalysed by phosphoethanolamine/phosphocholine phosphatase: PHOSPHO1 (135458617).
  Phosphatidylethanolamine <=> Phosphatidate. Phosphatidylethanolamine + H2O <=> Ethanolamine + Phosphatidate (R02051, EC 3.1.4.4). Catalysed by phospholipase D1/2: PLD1; phospholipase D3/4: PLD4, PLD3.
  Phosphatidylethanolamine <=> Phosphatidylserine. Phosphatidylethanolamine + L-Serine <=> Phosphatidylserine + Ethanolamine (R07376, EC 2.7.8.29). Catalysed by phosphatidylserine synthase 2: PTDSS2 (135448936).
  CDP-diacylglycerol <=> Phosphatidylglycerophosphate. CDP-diacylglycerol + sn-Glycerol 3-phosphate <=> CMP + Phosphatidylglycerophosphate (R01801, EC 2.7.8.5). Catalysed by CDP-diacylglycerol---glycerol-3-phosphate 3-phosphatidyltransferase: PGS1 (135455504).
  CDP-diacylglycerol + Phosphatidylglycerol <=> Cardiolipin. Phosphatidylglycerol + CDP-diacylglycerol <=> Cardiolipin + CMP (R02030, EC 2.7.8.41). Catalysed by cardiolipin synthase (CMP-forming): CRLS1 (135445975).
  D-Glucose 6-phosphate <=> D-Glucose. ATP + D-Glucose <=> ADP + D-Glucose 6-phosphate (R00299, EC 2.7.1.1, 2.7.1.2). Catalysed by hexokinase: HK3, 135457022; glucokinase: GCK.
  D-Glucose 6-phosphate <=> D-Glucose. D-Glucose 6-phosphate + H2O <=> D-Glucose + Orthophosphate (R00303, EC 3.1.3.9). Catalysed by glucose-6-phosphatase: G6PC2, G6PC3, G6PC1.
  D-Glucose 6-phosphate <=> D-Fructose 6-phosphate (R00771, EC 5.3.1.9). Catalysed by glucose-6-phosphate isomerase: GPI.
  D-Glucose 6-phosphate <=> 1D-myo-Inositol 3-phosphate (R07324, EC 5.5.1.4). Catalysed by myo-inositol-1-phosphate synthase: ISYNA1 (135458790).
  D-Ornithine <=> 5-Amino-2-oxopentanoic acid. D-Ornithine + H2O + Oxygen <=> 5-Amino-2-oxopentanoic acid + Ammonia + Hydrogen peroxide (R02457, EC 1.4.3.3). Catalysed by D-amino-acid oxidase: DAO.
  Lactosylceramide <=> Glucosylceramide. Lactosylceramide + H2O <=> Glucosylceramide + D-Galactose (R03355, EC 3.2.1.23). Catalysed by beta-galactosidase: GLB1.
  Lactosylceramide <=> GA2. UDP-N-acetyl-D-galactosamine + Lactosylceramide <=> UDP + GA2 (R05938, EC 2.4.1.92). Catalysed by (N-Acetylneuraminyl)-galactosylglucosylceramide N-acetylgalactosaminyltransferase: B4GALNT1.
  GA2 <=> Asialo-GM1. UDP-D-galactose + GA2 <=> UDP + Asialo-GM1 (R05956, EC 2.4.1.62). Catalysed by ganglioside galactosyltransferase: 135441911.
  Asialo-GM1 <=> GM1b. CMP-N-acetylneuraminate + Asialo-GM1 <=> CMP + GM1b (R05957, EC 2.4.3.2). Catalysed by beta-galactoside alpha-2,3-sialyltransferase (sialyltransferase 4A): ST3GAL1; beta-galactoside alpha-2,3-sialyltransferase (sialyltransferase 4B): ST3GAL2.
  GM1b <=> GD1c. CMP-N-acetylneuraminate + GM1b <=> CMP + GD1c (R05958). Catalysed by alpha-N-acetyl-neuraminate alpha-2,8-sialyltransferase (sialyltransferase 8E): ST8SIA5.
  Lactosylceramide <=> Lactosylceramide sulfate. 3'-Phosphoadenylyl sulfate + Lactosylceramide <=> Adenosine 3',5'-bisphosphate + Lactosylceramide sulfate (R12960, EC 2.8.2.11). Catalysed by galactosylceramide sulfotransferase: GAL3ST1.
  Lactosylceramide sulfate <=> Gangliotriaosylceramide-II3 sulfate. UDP-N-acetyl-D-galactosamine + Lactosylceramide sulfate <=> UDP + Gangliotriaosylceramide-II3 sulfate (R12962, EC 2.4.1.92). Catalysed by (N-Acetylneuraminyl)-galactosylglucosylceramide N-acetylgalactosaminyltransferase: B4GALNT1.
  Lactosylceramide sulfate <=> Gangliotriaosylceramide-II3 sulfate. Gangliotriaosylceramide-II3 sulfate + H2O <=> Lactosylceramide sulfate + N-Acetyl-D-galactosamine (R12963, EC 3.2.1.52). Catalysed by hexosaminidase: HEXA, HEXB.
  Lactosylceramide <=> Lactosylceramide sulfate. Lactosylceramide sulfate + H2O <=> Lactosylceramide + Sulfate (R12961, EC 3.1.6.8). Catalysed by arylsulfatase A: ARSA.
  Glutathione <=> Cys-Gly. Glutathione + H2O <=> Cys-Gly + L-Glutamate (R00494, EC 3.4.19.13). Catalysed by gamma-glutamyltranspeptidase / glutathione hydrolase: GGT7 (135456464); gamma-glutamyltranspeptidase / glutathione hydrolase / leukotriene-C4 hydrolase: GGT1 (135454519), GGT5 (135454674).
  Cys-Gly <=> Glycine + L-Cysteine. Cys-Gly + H2O <=> L-Cysteine + Glycine (R00899, EC 3.4.11.1, 3.4.11.2). Catalysed by aminopeptidase N: ANPEP (135452234); cytosol aminopeptidase: LAP3 (135447082).
  Glutathione <=> (5-L-Glutamyl)-L-amino acid. Glutathione + L-Amino acid <=> Cys-Gly + (5-L-Glutamyl)-L-amino acid (R01262, EC 2.3.2.2). Catalysed by gamma-glutamyltranspeptidase / glutathione hydrolase: GGT7; gamma-glutamyltranspeptidase / glutathione hydrolase / leukotriene-C4 hydrolase: GGT1, GGT5.
  (5-L-Glutamyl)-L-amino acid <=> 5-Oxoproline. (5-L-Glutamyl)-L-amino acid <=> 5-Oxoproline + L-Amino acid (R03749, EC 4.3.2.9). Catalysed by gamma-glutamylcyclotransferase: GGCT.
  Glutathione <=> R-S-Glutathione. RX + Glutathione <=> Halide + R-S-Glutathione (R03522, EC 2.5.1.18). Catalysed by prostaglandin-H2 D-isomerase / glutathione transferase: HPGDS (135446784); glutathione S-transferase kappa 1: GSTK1 (135453321); glutathione transferase: LANCL1 (135450283).
  R-S-Glutathione <=> R-S-Cysteinylglycine. R-S-Glutathione + H2O <=> R-S-Cysteinylglycine + L-Glutamate (R03916, EC 2.3.2.2). Catalysed by gamma-glutamyltranspeptidase / glutathione hydrolase: GGT7; gamma-glutamyltranspeptidase / glutathione hydrolase / leukotriene-C4 hydrolase: GGT1, GGT5.
  R-S-Cysteinylglycine <=> S-Substituted L-cysteine. R-S-Cysteinylglycine + H2O <=> S-Substituted L-cysteine + Glycine (R04951, EC 3.4.11.1, 3.4.11.2). Catalysed by aminopeptidase N: ANPEP; cytosol aminopeptidase: LAP3.
  Glutathione disulfide <=> Glutathione. 2 Glutathione + NADP+ <=> Glutathione disulfide + NADPH + H+ (R00115, EC 1.8.1.7). Catalysed by glutathione reductase (NADPH): GSR (135446895).
  Glutathione <=> 5-Oxoproline + Cys-Gly. Glutathione <=> Cys-Gly + 5-Oxoproline (R11861, EC 4.3.2.7). Catalysed by glutathione-specific gamma-glutamylcyclotransferase: CHAC2 (135446132), CHAC1 (135448247).
  Glutathione disulfide <=> Glutathione. Hydrogen peroxide + 2 Glutathione <=> Glutathione disulfide + 2 H2O (R00274, EC 1.11.1.9). Catalysed by glutathione peroxidase: GPX2 (135448861), GPX7 (135451045), GPX1 (135453128), GPX3 (135453903), GPX8 (135459527).
  Glutathione disulfide <=> Glutathione. Insulin + 2 Glutathione <=> Reduced insulin + Glutathione disulfide (R02824, EC 1.8.4.2). Catalysed by protein-disulfide reductase (glutathione): TXNDC12 (135450817).
  Glutathione disulfide <=> Glutathione. Lipid hydroperoxide + 2 Glutathione <=> Lipid + Glutathione disulfide + 2 H2O (R03167, EC 1.11.1.12). Catalysed by phospholipid-hydroperoxide glutathione peroxidase: GPX4 (135458770).
  Glutathione disulfide <=> Glutathione. Protein dithiol + Glutathione disulfide <=> Protein disulfide + 2 Glutathione (R03915, EC 1.8.4.2). Catalysed by protein-disulfide reductase (glutathione): TXNDC12.
  Glutathione disulfide <=> Glutathione. 2 Glutathione + ROOH <=> Glutathione disulfide + H2O + ROH (R12578, EC 1.11.1.27). Catalysed by peroxiredoxin 6: PRDX6.
  Lc4Cer <=> 3'-isoLM1. CMP-N-acetylneuraminate + Lc4Cer <=> CMP + 3'-isoLM1 (R06153, EC 2.4.3.6). Catalysed by N-acetyllactosaminide alpha-2,3-sialyltransferase (sialyltransferase 6): ST3GAL3 (135450942); beta-galactoside alpha-2,3-sialyltransferase (sialyltransferase 4C): ST3GAL4 (135457542).
  IV2Fuc-Lc4Cer <=> Type IB glycolipid. UDP-D-galactose + IV2Fuc-Lc4Cer <=> UDP + Type IB glycolipid (R06168, EC 2.4.1.37). Catalysed by histo-blood group ABO system transferase: 135458554.
  Paragloboside <=> nLc5Cer. UDP-N-acetyl-D-glucosamine + Paragloboside <=> UDP + nLc5Cer (R05975, EC 2.4.1.149). Catalysed by N-acetyllactosaminide beta-1,3-N-acetylglucosaminyltransferase: B3GNT2 (135445972).
  nLc5Cer <=> nLc6Cer. UDP-D-galactose + nLc5Cer <=> UDP + nLc6Cer (R06033, EC 2.4.1.-). Catalysed by beta-1,4-galactosyltransferase 1: B4GALT1; beta-1,4-galactosyltransferase 3: 135452320, B4GALT3; beta-1,4-galactosyltransferase 4: B4GALT4.
  nLc6Cer <=> (Gal)3 (Glc)1 (GlcNAc)3 (Cer)1. UDP-N-acetyl-D-glucosamine + nLc6Cer <=> UDP + G00077 (R06189, EC 2.4.1.150). Catalysed by N-acetyllactosaminide beta-1,6-N-acetylglucosaminyltransferase: GCNT2 (135442917).
  IV2Fuc-nLc4Cer <=> Type II B antigen. UDP-D-galactose + IV2Fuc-nLc4Cer <=> UDP + Type II B antigen (R06029, EC 2.4.1.37). Catalysed by histo-blood group ABO system transferase: 135458554.
  IV2Fuc-nLc4Cer <=> III3,IV2Fuc-nLc4Cer. GDP-L-fucose + IV2Fuc-nLc4Cer <=> GDP + III3,IV2Fuc-nLc4Cer (R06095, EC 2.4.1.152). Catalysed by 4-galactosyl-N-acetylglucosaminide 3-alpha-L-fucosyltransferase: FUT9 (135445203).
  Paragloboside <=> III3Fuc-nLc4Cer. GDP-L-fucose + Paragloboside <=> GDP + III3Fuc-nLc4Cer (R06025, EC 2.4.1.152). Catalysed by 4-galactosyl-N-acetylglucosaminide 3-alpha-L-fucosyltransferase: FUT9.
  Dolichyl diphosphate <=> Dolichyl phosphate. Dolichyl diphosphate + H2O <=> Dolichyl phosphate + Orthophosphate (R01004, EC 3.6.1.43). Catalysed by dolichyldiphosphatase: DOLPP1 (135455045).
  Peptide <=> L-Proline. Peptide + H2O <=> L-Proline + Peptide (R00135, EC 3.4.11.5). Catalysed by cytosol aminopeptidase: LAP3.
  Pyridoxal <=> Pyridoxal phosphate. Pyridoxal phosphate + H2O <=> Pyridoxal + Orthophosphate (R00173, EC 3.1.3.74). Catalysed by pyridoxal phosphatase: PDXP; pyridoxal phosphate phosphatase PHOSPHO2: PHOSPHO2.
  P1,P3-Bis(5'-adenosyl) triphosphate <=> ADP. P1,P3-Bis(5'-adenosyl) triphosphate + H2O <=> ADP + AMP (R00187, EC 3.6.1.29). Catalysed by bis(5'-adenosyl)-triphosphatase: FHIT (135453280); ectonucleotide pyrophosphatase/phosphodiesterase family member 4: ENPP4 (135446221).
  4-Hydroxy-2-oxoglutarate <=> Glyoxylate. 4-Hydroxy-2-oxoglutarate <=> Pyruvate + Glyoxylate (R00470, EC 4.1.3.16). Catalysed by 4-hydroxy-2-oxoglutarate aldolase: HOGA1.
  L-Asparagine <=> L-Aspartate. L-Asparagine + H2O <=> L-Aspartate + Ammonia (R00485, EC 3.5.1.1). Catalysed by L-asparaginase / beta-aspartyl-peptidase: ASRGL1 (135445235).
  L-Asparagine <=> L-Aspartate. ATP + L-Aspartate + L-Glutamine + H2O <=> AMP + Diphosphate + L-Asparagine + L-Glutamate (R00578, EC 6.3.5.4). Catalysed by asparagine synthase (glutamine-hydrolysing): ASNS (135443757).
  IDP <=> IMP. IDP + H2O <=> IMP + Orthophosphate (R00961, EC 3.6.1.6). Catalysed by ectonucleoside triphosphate diphosphohydrolase 5/6: ENTPD6, ENTPD5; soluble calcium-activated nucleotidase 1: CANT1; ectonucleoside triphosphate diphosphohydrolase 4: ENTPD4.
  ITP <=> IMP. ITP + H2O <=> IMP + Diphosphate (R00720, EC 3.6.1.66). Catalysed by XTP/dITP diphosphohydrolase: ITPA.
  ITP <=> IDP. ATP + IDP <=> ADP + ITP (R00722, EC 2.7.4.6). Catalysed by adenylate/nucleoside-diphosphate kinase: AK9.
  Ethanol <=> Acetaldehyde. Ethanol + NADP+ <=> Acetaldehyde + NADPH + H+ (R00746, EC 1.1.1.2). Catalysed by alcohol dehydrogenase (NADP+): AKR1A1.
  Ethanol <=> Acetaldehyde. Ethanol + NAD+ <=> Acetaldehyde + NADH + H+ (R00754, EC 1.1.1.1). Catalysed by S-(hydroxymethyl)glutathione dehydrogenase / alcohol dehydrogenase: 135446772.
  D-Sorbitol <=> D-Fructose. D-Sorbitol + NAD+ <=> D-Fructose + NADH + H+ (R00875, EC 1.1.1.14). Catalysed by L-iditol 2-dehydrogenase: SORD.
  beta-Alanyl-L-arginine <=> beta-Alanine. ATP + L-Arginine + beta-Alanine <=> ADP + Orthophosphate + beta-Alanyl-L-arginine (R00912, EC 6.3.2.11). Catalysed by carnosine synthase: CARNS1.
  P1,P4-Bis(5'-uridyl) tetraphosphate <=> UTP. P1,P4-Bis(5'-uridyl) tetraphosphate + H2O <=> UTP + UMP (R00969, EC 3.6.1.17). Catalysed by bis(5'-nucleosidyl)-tetraphosphatase: NUDT2.
  Dolichyl phosphate D-mannose <=> GDP-mannose + Dolichyl phosphate. GDP-mannose + Dolichyl phosphate <=> GDP + Dolichyl phosphate D-mannose (R01009, EC 2.4.1.83). Catalysed by dolichol-phosphate mannosyltransferase: DPM1 (135456244); dolichol phosphate-mannose biosynthesis regulatory protein: DPM2; dolichol-phosphate mannosyltransferase subunit 3: DPM3 (135457922).
  D-Ribose <=> D-Ribose 5-phosphate. ATP + D-Ribose <=> ADP + D-Ribose 5-phosphate (R01051, EC 2.7.1.15). Catalysed by ribokinase: RBKS (135445834).
  ADP-ribose <=> D-Ribose 5-phosphate. ADP-ribose + H2O <=> AMP + D-Ribose 5-phosphate (R01054, EC 3.6.1.13, 3.6.1.53). Catalysed by manganese-dependent ADP-ribose/CDP-alcohol diphosphatase: ADPRM (135455298); ADP-ribose diphosphatase / 8-oxo-dGDP phosphatase / ADP-D-ribose pyrophosphorylase: NUDT5 (135442799); ADP-ribose diphosphatase: NUDT9 (135446949).
  Histamine <=> L-Histidine. L-Histidine <=> Histamine + CO2 (R01167, EC 4.1.1.22). Catalysed by histidine decarboxylase: HDC (135452163).
  P1,P4-Bis(5'-guanosyl) tetraphosphate <=> GTP. P1,P4-Bis(5'-guanosyl) tetraphosphate + H2O <=> GTP + GMP (R01232, EC 3.6.1.17). Catalysed by bis(5'-nucleosidyl)-tetraphosphatase: NUDT2.
  2-Oxosuccinamate <=> Oxaloacetate. 2-Oxosuccinamate + H2O <=> Oxaloacetate + Ammonia (R00348, EC 3.5.1.3). Catalysed by omega-amidase: NIT2.
  Acyl-[acyl-carrier protein] <=> trans-2,3-Dehydroacyl-[acyl-carrier protein]. Acyl-[acyl-carrier protein] + NADP+ <=> trans-2,3-Dehydroacyl-[acyl-carrier protein] + NADPH + H+ (R01404, EC 1.3.1.-). Catalysed by fatty acid synthase, animal type: FASN; mitochondrial enoyl-[acyl-carrier protein] reductase / trans-2-enoyl-CoA reductase: MECR.
  D-Xylose <=> D-Xylonolactone. D-Xylose + NADP+ <=> D-Xylonolactone + NADPH + H+ (R01430, EC 1.1.1.179). Catalysed by dihydrodiol dehydrogenase / D-xylose 1-dehydrogenase (NADP): DHDH (135460836).
  D-Xylose <=> Xylitol. Xylitol + NADP+ <=> D-Xylose + NADPH + H+ (R01431, EC 1.1.1.21). Catalysed by aldehyde reductase: 135456383, 135459406.
  Cob(I)alamin <=> Cobamide coenzyme. ATP + Cob(I)alamin <=> Triphosphate + Cobamide coenzyme (R01492, EC 2.5.1.17). Catalysed by cob(I)alamin adenosyltransferase: MMAB.
  Deoxycytidine <=> dCMP. dCMP + H2O <=> Deoxycytidine + Orthophosphate (R01664, EC 3.1.3.5, 3.1.3.89). Catalysed by 5'-nucleotidase: NT5C1B, 135448958, NT5C2, NT5M, NT5C, 135456876, NT5C1A; 5'-deoxynucleotidase: HDDC2; 5'-nucleotidase: NT5E.
  Deoxycytidine <=> dCMP. ATP + Deoxycytidine <=> ADP + dCMP (R01666, EC 2.7.1.74). Catalysed by deoxycitidine/deoxyadenosine/deoxyguanosine kinase: DCK, 135453780.
  Butanoic acid <=> Butanoyl-CoA. ATP + Butanoic acid + CoA <=> AMP + Diphosphate + Butanoyl-CoA (R01176, EC 6.2.1.2). Catalysed by medium-chain acyl-CoA synthetase: 135454023, 135454079.
  Pyridoxal <=> 4-Pyridoxate. Pyridoxal + Oxygen + H2O <=> 4-Pyridoxate + Hydrogen peroxide (R01709, EC 1.2.3.1). Catalysed by aldehyde oxidase: AOX1.
  Pyridoxal <=> Pyridoxamine. Pyridoxamine + H2O + Oxygen <=> Pyridoxal + Ammonia + Hydrogen peroxide (R01710, EC 1.4.3.5). Catalysed by pyridoxamine 5'-phosphate oxidase: PNPO.
  Pyridoxal <=> Pyridoxine. Pyridoxine + Oxygen <=> Pyridoxal + Hydrogen peroxide (R01711, EC 1.4.3.5). Catalysed by pyridoxamine 5'-phosphate oxidase: PNPO.
  (R)-S-Lactoylglutathione <=> (R)-Lactate. (R)-S-Lactoylglutathione + H2O <=> Glutathione + (R)-Lactate (R01736, EC 3.1.2.6). Catalysed by hydroxyacylglutathione hydrolase: 135453991.
  D-Sorbitol <=> alpha-D-Glucose. D-Sorbitol + NADP+ <=> alpha-D-Glucose + NADPH + H+ (R01787, EC 1.1.1.21). Catalysed by aldehyde reductase: 135456383, 135459406.
  Sedoheptulose <=> Sedoheptulose 7-phosphate. ATP + Sedoheptulose <=> ADP + Sedoheptulose 7-phosphate (R01844, EC 2.7.1.14). Catalysed by sedoheptulokinase: SHPK (135455977).
  D-Glucosamine <=> D-Glucosamine 6-phosphate. ATP + D-Glucosamine <=> ADP + D-Glucosamine 6-phosphate (R01961, EC 2.7.1.1). Catalysed by hexokinase: HK3, 135457022.
  Histamine <=> Imidazole-4-acetaldehyde. Histamine + Oxygen + H2O <=> Imidazole-4-acetaldehyde + Ammonia + Hydrogen peroxide (R02150, EC 1.4.3.22). Catalysed by diamine oxidase: AOC1.
  Imidazole-4-acetaldehyde <=> Imidazole-4-acetate. Imidazole-4-acetaldehyde + NAD+ + H2O <=> Imidazole-4-acetate + NADH + H+ (R04065, EC 1.2.1.3). Catalysed by aldehyde dehydrogenase (NAD+): ALDH2, 135456003, 135456006, ALDH16A1; aldehyde dehydrogenase family 9 member A1: ALDH9A1; aldehyde dehydrogenase family 7 member A1: ALDH7A1.
  Histamine <=> N-Methylhistamine. S-Adenosyl-L-methionine + Histamine <=> S-Adenosyl-L-homocysteine + N-Methylhistamine (R02155, EC 2.1.1.8). Catalysed by histamine N-methyltransferase: 135450466.
  N-Methylhistamine <=> Methylimidazole acetaldehyde. N-Methylhistamine + H2O + Oxygen <=> Methylimidazole acetaldehyde + Ammonia + Hydrogen peroxide (R04674, EC 1.4.3.22). Catalysed by diamine oxidase: AOC1.
  5alpha-Pregnane-3,20-dione <=> Progesterone. 5alpha-Pregnane-3,20-dione + NADP+ <=> Progesterone + NADPH + H+ (R02208, EC 1.3.1.22). Catalysed by 3-oxo-5-alpha-steroid 4-dehydrogenase 1: SRD5A1; 3-oxo-5-alpha-steroid 4-dehydrogenase 2: SRD5A2; 3-oxo-5-alpha-steroid 4-dehydrogenase 3 / polyprenol reductase: SRD5A3.
  Prostaglandin H2 <=> Prostaglandin G2. Prostaglandin H2 + Acceptor + H2O <=> Prostaglandin G2 + Reduced acceptor (R00073, EC 1.14.99.1). Catalysed by prostaglandin-endoperoxide synthase 1: PTGS1 (135455098); prostaglandin-endoperoxide synthase 2: PTGS2 (135450937).
  Prostaglandin G2 <=> Arachidonate. Arachidonate + 2 Oxygen <=> Prostaglandin G2 (R01590, EC 1.14.99.1). Catalysed by prostaglandin-endoperoxide synthase 1: PTGS1; prostaglandin-endoperoxide synthase 2: PTGS2.
  Arachidonate <=> Phosphatidylcholine. Phosphatidylcholine + H2O <=> 1-Acyl-sn-glycero-3-phosphocholine + Arachidonate (R01317, EC 3.1.1.4). Catalysed by secretory phospholipase A2: 135442621, PLA2G12A, PLA2G12B, PLA2G10, PLA2G1B, PLA2G3, PROCA1, 135456734, 135456740, 135456808, 135456809; phospholipase B1, membrane-associated: PLB1; cytosolic phospholipase A2: 135448091, 135448092, 135448642; calcium-independent phospholipase A2: PLA2G6.
  12(S)-HPETE <=> Hepoxilin A3 (R07039, EC 5.4.4.7). Catalysed by hydroperoxy icosatetraenoate dehydratase/isomerase: 135460400, 135460928.
  12(S)-HPETE <=> Hepoxilin B3 (R07040, EC 5.4.4.7). Catalysed by hydroperoxy icosatetraenoate dehydratase/isomerase: 135460400, 135460928.
  Arachidonate <=> 14,15-EET. Arachidonate + Oxygen + NADPH + H+ <=> 14,15-EET + NADP+ + H2O (R07048, EC 1.14.14.1). Catalysed by cytochrome P450 family 2 subfamily J: 135450763, 135450766.
  14,15-EET <=> 14,15-DHET. 14,15-EET + H2O <=> 14,15-DHET (R07108, EC 3.3.2.10). Catalysed by soluble epoxide hydrolase / lipid-phosphate phosphatase: 135441653, EPHX2.
  Arachidonate <=> 11,12-EET. Arachidonate + Oxygen + NADPH + H+ <=> 11,12-EET + NADP+ + H2O (R07050, EC 1.14.14.1). Catalysed by cytochrome P450 family 2 subfamily J: 135450763, 135450766.
  11,12-EET <=> 11,12-DHET. 11,12-EET + H2O <=> 11,12-DHET (R07109, EC 3.3.2.10). Catalysed by soluble epoxide hydrolase / lipid-phosphate phosphatase: 135441653, EPHX2.
  Arachidonate <=> 8,9-EET. Arachidonate + Oxygen + NADPH + H+ <=> 8,9-EET + NADP+ + H2O (R07051, EC 1.14.14.1). Catalysed by cytochrome P450 family 2 subfamily J: 135450763, 135450766.
  8,9-EET <=> 8,9-DHET. 8,9-EET + H2O <=> 8,9-DHET (R07110, EC 3.3.2.10). Catalysed by soluble epoxide hydrolase / lipid-phosphate phosphatase: 135441653, EPHX2.
  Arachidonate <=> 5,6-EET. Arachidonate + Oxygen + NADPH + H+ <=> 5,6-EET + NADP+ + H2O (R07052, EC 1.14.14.1). Catalysed by cytochrome P450 family 2 subfamily J: 135450763, 135450766.
  5,6-EET <=> 5,6-DHET. 5,6-EET + H2O <=> 5,6-DHET (R07111, EC 3.3.2.10). Catalysed by soluble epoxide hydrolase / lipid-phosphate phosphatase: 135441653, EPHX2.
  Arachidonate <=> 8(S)-HPETE. Arachidonate + Oxygen <=> 8(S)-HPETE (R07053, EC 1.13.11.-). Catalysed by arachidonate 15-lipoxygenase (second type) / 8-lipoxygenase (S-type): 135460926.
  Prostaglandin D2 <=> Prostaglandin H2. Prostaglandin H2 <=> Prostaglandin D2 (R02266, EC 5.3.99.2). Catalysed by prostaglandin-H2 D-isomerase: PTGDS (135455085); prostaglandin-H2 D-isomerase / glutathione transferase: HPGDS.
  Thromboxane A2 <=> Prostaglandin H2. Prostaglandin H2 <=> Thromboxane A2 (R02268, EC 5.3.99.5). Catalysed by thromboxane-A synthase: TBXAS1 (135460437).
  Nicotinamide-beta-riboside <=> Nicotinamide. Nicotinamide-beta-riboside + Orthophosphate <=> Nicotinamide + alpha-D-Ribose 1-phosphate (R02294, EC 2.4.2.1). Catalysed by purine-nucleoside phosphorylase: 135452976, PNP.
  Nicotinamide-beta-riboside <=> Nicotinamide D-ribonucleotide. Nicotinamide D-ribonucleotide + H2O <=> Nicotinamide-beta-riboside + Orthophosphate (R02323, EC 3.1.3.5). Catalysed by 5'-nucleotidase: NT5C1B, 135448958, NT5C2, NT5M, NT5C, 135456876, NT5C1A; 5'-nucleotidase: NT5E.
  Nicotinamide D-ribonucleotide <=> NAD+. NAD+ + H2O <=> AMP + Nicotinamide D-ribonucleotide (R00103, EC 3.6.1.22, 3.6.1.9). Catalysed by ectonucleotide pyrophosphatase/phosphodiesterase family member 1/3: ENPP1, ENPP3; NAD+ diphosphatase: NUDT13, NUDT12.
